One subsystem of AGORA2 Bacillus cereus FRI 35, a genome-scale metabolic model of Bacillus cereus FRI 35, version 2.01: 5 reactions and 25 genes.

1. Cystathionine Gamma-Lyase, EC 4.4.1.1
   H2O + selenomethionine ⇌ 2-Oxobutanoate + Methaneselenol + Ammonium  (cytosol)
   Genes: 1217984.3.2692.peg

2. Se-Adenosylselenohomocysteine Hydrolase, EC 3.3.1.1
   H2O + Se-Adenosylselenohomocysteine → Adenosine + Selenohomocysteine  (cytosol)
   Genes: BCK_RS20700 or WP_000798717.1 or WP_000589752.1 or BCK_RS18940 or BCK_RS20695 or BCK_RS06555 or WP_000816765.1 or WP_001064626.1 or WP_000709525.1 or WP_001007250.1 or WP_014893633.1 or WP_041184586.1 or BCK_RS00470 or BCK_RS27540 or BCK_RS14525 or WP_000844890.1 or WP_000806355.1 or BCK_RS20705

3. Selanocystathionine Beta-Synthase, EC 4.2.1.22
   Selenohomocysteine + L-serine → H2O + Selenocystathionine  (cytosol)
   Genes: BCK_RS13965

4. Selenophosphate Synthase, EC 2.7.9.3
   ATP + H2O + Selenide → AMP + phosphate + Selenophosphate  (cytosol)
   Genes: WP_014893292.1

5. selenocysteine synthase, EC 2.9.1.1
   Selenophosphate + L-Seryl-tRNA(Sec) → H+ + phosphate + L-Selenocysteinyl-tRNA(Sec)  (cytosol)
   Genes: BCK_RS10280 or BCK_RS17680 or WP_000976870.1 or WP_000975490.1

Genes: 1217984.3.2692.peg, BCK_RS20700, WP_000798717.1, WP_000589752.1, BCK_RS18940, BCK_RS20695, BCK_RS06555, WP_000816765.1, WP_001064626.1, WP_000709525.1, WP_001007250.1, WP_014893633.1, WP_041184586.1, BCK_RS00470, BCK_RS27540, BCK_RS14525, WP_000844890.1, WP_000806355.1, BCK_RS20705, BCK_RS10280, BCK_RS17680, WP_000976870.1, WP_000975490.1, BCK_RS13965, WP_014893292.1

Subsystem: Selenoamino acid metabolism